Carbon fixation in photosynthetic organisms - Arthrobacter sp. FB24
KEGG pathway art00710
Organism: Arthrobacter sp. FB24 (Prokaryotes > Bacteria > Actinomycetota > Arthrobacter)
Derived from the reference map by orthology, which does not show that the pathway is active here.
Class: Metabolism > Energy metabolism

[Reductive pentose phosphate cycle (Calvin cycle) (module M00165, partly present)]
(1) CO2 + D-Ribulose 1,5-bisphosphate => 3-Phospho-D-glycerate. Reaction R00024. No gene is listed for this step.
(2) 3-Phospho-D-glycerate => 3-Phospho-D-glyceroyl phosphate. ATP + 3-Phospho-D-glycerate <=> ADP + 3-Phospho-D-glyceroyl phosphate (R01512, EC 2.7.2.3). Catalysed by phosphoglycerate kinase: Arth_2088.
(3) 3-Phospho-D-glyceroyl phosphate => D-Glyceraldehyde 3-phosphate. D-Glyceraldehyde 3-phosphate + Orthophosphate + NAD+ <=> 3-Phospho-D-glyceroyl phosphate + NADH + H+ (R01061, EC 1.2.1.12). Catalysed by glyceraldehyde 3-phosphate dehydrogenase (phosphorylating): Arth_2087, Arth_2438.
(4) D-Glyceraldehyde 3-phosphate <=> Glycerone phosphate (R01015, EC 5.3.1.1). Catalysed by triosephosphate isomerase (TIM): Arth_2089.
(5) D-Glyceraldehyde 3-phosphate + Glycerone phosphate => D-Fructose 1,6-bisphosphate. D-Fructose 1,6-bisphosphate <=> Glycerone phosphate + D-Glyceraldehyde 3-phosphate (R01068, EC 4.1.2.13). Catalysed by fructose-bisphosphate aldolase, class II: Arth_0518, Arth_1712.
(6) D-Fructose 1,6-bisphosphate => D-Fructose 6-phosphate. D-Fructose 1,6-bisphosphate + H2O <=> D-Fructose 6-phosphate + Orthophosphate (R00762, EC 3.1.3.11). Catalysed by fructose-1,6-bisphosphatase II: Arth_1184.
(7) D-Fructose 6-phosphate + D-Glyceraldehyde 3-phosphate <=> D-Erythrose 4-phosphate + D-Xylulose 5-phosphate (R01067, EC 2.2.1.1). Catalysed by transketolase: Arth_1792, Arth_1793, Arth_2097, Arth_3957, Arth_3958.
(8) D-Erythrose 4-phosphate + Glycerone phosphate => Sedoheptulose 1,7-bisphosphate. Sedoheptulose 1,7-bisphosphate <=> Glycerone phosphate + D-Erythrose 4-phosphate (R01829, EC 4.1.2.13). Catalysed by fructose-bisphosphate aldolase, class II: Arth_0518, Arth_1712.
(9) From the product of step 7: D-Erythrose 4-phosphate + D-Fructose 6-phosphate => Sedoheptulose 7-phosphate + D-Glyceraldehyde 3-phosphate. Sedoheptulose 7-phosphate + D-Glyceraldehyde 3-phosphate <=> D-Erythrose 4-phosphate + D-Fructose 6-phosphate (R08575, EC 2.2.1.2). Catalysed by transaldolase: Arth_2096.
(10) From the product of step 8: Sedoheptulose 1,7-bisphosphate => Sedoheptulose 7-phosphate. Reaction R01845. No gene is listed for this step.
(11) Sedoheptulose 7-phosphate + D-Glyceraldehyde 3-phosphate <=> D-Ribose 5-phosphate + D-Xylulose 5-phosphate (R01641, EC 2.2.1.1). Catalysed by transketolase: Arth_1792, Arth_1793, Arth_2097, Arth_3957, Arth_3958.
(12) D-Ribose 5-phosphate <=> D-Ribulose 5-phosphate (R01056, EC 5.3.1.6). Catalysed by ribose 5-phosphate isomerase B: Arth_0885, Arth_2408, Arth_3952.
(13) From the product of step 11: D-Xylulose 5-phosphate => D-Ribulose 5-phosphate. D-Ribulose 5-phosphate <=> D-Xylulose 5-phosphate (R01529, EC 5.1.3.1). Catalysed by ribulose-phosphate 3-epimerase: Arth_1673.
(14) D-Ribulose 5-phosphate => D-Ribulose 1,5-bisphosphate. Reaction R01523. No gene is listed for this step.

[Further reactions]
* Phosphoenolpyruvate => Oxaloacetate. Orthophosphate + Oxaloacetate <=> H2O + Phosphoenolpyruvate + CO2 (R00345, EC 4.1.1.31). Catalysed by phosphoenolpyruvate carboxylase: Arth_0614.

[Compounds on the reference map, across all species]
H2O; CO2; Pyruvate; Oxaloacetate; L-Alanine; L-Aspartate; Phosphoenolpyruvate; D-Fructose 6-phosphate; Glycerone phosphate; D-Ribose 5-phosphate; D-Glyceraldehyde 3-phosphate; (S)-Malate; 3-Phospho-D-glycerate; D-Ribulose 5-phosphate; D-Xylulose 5-phosphate; 3-Phospho-D-glyceroyl phosphate; D-Erythrose 4-phosphate; D-Fructose 1,6-bisphosphate; Sedoheptulose 1,7-bisphosphate; D-Ribulose 1,5-bisphosphate; Sedoheptulose 7-phosphate

[Related pathways]
* Glycolysis / Gluconeogenesis; Phenylalanine, tyrosine and tryptophan biosynthesis; Glyoxylate and dicarboxylate metabolism; Other carbon fixation pathways
